AGORA2 Staphylococcus aureus A9781: Alanine and aspartate metabolism
Organism: Staphylococcus aureus A9781
8 reactions and 8 genes.

reaction | equation | compartment | EC | gene rule | PMID
L-alanine dehydrogenase | L-alanine + H2O + NAD+ -> H+ + NADH + Ammonium + Pyruvate | cytosol | 1.4.1.1 | 553596.3.971.peg or 553596.3.2432.peg | -
Alanine Racemase | L-alanine <-> D-alanine | cytosol | 5.1.1.1 | 553596.3.1415.peg | -
D-alanine--D-alanine ligase (EC 6.3.2.4) | 2 D-alanine + ATP -> ADP + D-Alanyl-D-alanine + H+ + phosphate | cytosol | 6.3.2.4 | - | -
Argininosuccinate Lyase | N(omega)-(L-Arginino)succinate <-> L-arginine + Fumarate | cytosol | 4.3.2.1 | 553596.3.150_25.peg or 553596.3.2229_26.peg | -
Argininosuccinate Synthase | L-aspartate + ATP + L-citrulline -> AMP + N(omega)-(L-Arginino)succinate + H+ + Diphosphate | cytosol | 6.3.4.5 | 553596.3.2228_23.peg | -
Asparagine Synthase (Glutamine-Hydrolysing) | L-aspartate + ATP + L-glutamine + H2O -> AMP + L-asparagine + L-glutamate + H+ + Diphosphate | cytosol | 6.3.5.4 | - | -
L-Asparagine Amidohydrolase / Cyanoamino Acid Metabolism / Nitrogen Metabolism Ec:3.5.1.1 Ec:3.5.1.38 | L-asparagine + H2O -> L-aspartate + Ammonium | cytosol | 3.5.1.38 | 553596.3.2394_15.peg | -
Aspartate Transaminase | 2-Oxoglutarate + L-aspartate <-> L-glutamate + Oxaloacetate | cytosol | 2.6.1.1 | 553596.3.179.peg | -

Genes: 553596.3.971.peg, 553596.3.2432.peg, 553596.3.1415.peg, 553596.3.150_25.peg, 553596.3.2229_26.peg, 553596.3.2228_23.peg, 553596.3.179.peg, 553596.3.2394_15.peg